One subsystem of M_xanthus_model_V5_2 (BondonMickael/M_xanthus-E_coli-Predation), a genome-scale metabolic model of an organism or community that the file does not name: 7 reactions and 15 genes.
The model file names no subsystems; reactions are grouped by the subsystem or pathway that their identifiers have in BiGG, VMH, KEGG or MetaCyc, so a group may be only a fragment of its pathway.

- (R)-3-Hydroxybutanoyl-CoA <=> Crotonyl-CoA + H2O in the cytosol. (3R)-3-Hydroxybutanoyl-CoA hydro-lyase (EC 4.2.1.55), encoded by MXAN_3799 and MXAN_3757.
- Isocitrate <=> Glyoxalate + Succinate in the cytosol. isocitrate glyoxylate-lyase (succinate-forming) [c] (EC 4.1.3.1), encoded by MXAN_6442.
- Glyoxalate + H2O + NAD => 2 H+ + NADH + Oxalate in the cytosol. aldehyde dehydrogenase (glyoxylate, NAD), encoded by MXAN_0625 and MXAN_6986 and MXAN_2841 and MXAN_7391 and MXAN_5040 and MXAN_0626 and MXAN_2844.
- 2 H2O + O2 => 2 H2O2 in the cytosol. hydrogen-peroxide:hydrogen-peroxide oxidoreductase (EC 1.11.1.6, 1.11.1.21), encoded by MXAN_6188 or MXAN_4389.
- Formate + NAD => CO2 + H+ + NADH in the cytosol. Formate:NAD+ oxidoreductase (EC 1.2.1.2, 1.17.1.9), encoded by MXAN_4341.
- 2-Phosphoglycolate + H2O => Glycolate + Phosphate in the cytosol. 2-Phosphoglycolate phosphohydrolase (EC 3.1.3.18), encoded by MXAN_6112 and MXAN_6859.
- Glycolaldehyde + H2O + NAD => Glycolate + 2 H+ + NADH in the cytosol. glycolaldehyde:NAD+ oxidoreductase (EC 1.2.1.21), no gene assigned.

Subsystem: Glyoxylate and dicarboxylate metabolism